Escherichia coli str. K-12 substr. MG1655 merged with RP_model_1_1 (brsynth/rptools): metacyc:ubiquinol-8 biosynthesis (prokaryotic)
Organism: Escherichia coli K-12
5 reactions and 5 genes.
The model file names no subsystems; reactions are grouped by the subsystem or pathway that their identifiers have in BiGG, VMH, KEGG or MetaCyc, so a group may be only a fragment of its pathway.

reaction | equation | compartment | EC | gene rule | PMID
R7E6B8E55 | S-adenosyl-L-methionine + 2-methoxy-6-all-trans-octaprenyl-1,4-benzoquinol → H(+) + 6-methoxy-3-methyl-2-all-trans-octaprenyl-1,4-benzoquinol + S-adenosyl-L-homocysteine | cytoplasm | 2.1.1.201 | UBIE_ECOLI | -
R968CB9B7 | 4-hydroxybenzoate + all-trans-octaprenyl diphosphate → diphosphate + 4-hydroxy-3-all-trans-octaprenylbenzoate | cytoplasm | 2.5.1.39 | UBIA_ECOLI | -
RF52D4DB4 | H(+) + 4-hydroxy-3-all-trans-octaprenylbenzoate → CO2 + 2-all-trans-octaprenylphenol | cytoplasm | 4.1.1.98 | UBID_ECOLI or UBIX_ECOLI | -
RAC255D49 | S-adenosyl-L-methionine + 3-demethylubiquinol-8 → H(+) + S-adenosyl-L-homocysteine + ubiquinol-8 | cytoplasm | 2.1.1.64 | UBIG_ECOLI | -
RB74F62B6 | S-adenosyl-L-methionine + 3-(all-trans-octaprenyl)benzene-1,2-diol → H(+) + 2-methoxy-6-(all-trans-octaprenyl)phenol + S-adenosyl-L-homocysteine | cytoplasm | 2.1.1.222 | UBIG_ECOLI | -